Valine, leucine, and isoleucine metabolism in an organism or community that the file does not name
Subsystem of ModelinRefCondition_dgdg160_c (bgoli/cbmpy-dev), a genome-scale metabolic model of an organism or community that the file does not name. It holds 14 reactions.
The model file names no subsystems; reactions are grouped by the subsystem or pathway that their identifiers have in BiGG, VMH, KEGG or MetaCyc, so a group may be only a fragment of its pathway.

- Nicotinamide adenine dinucleotide + 3-Carboxy-2-hydroxy-4-methylpentanoate -> H+ + Nicotinamide adenine dinucleotide - reduced + 3-Carboxy-4-methyl-2-oxopentanoate in the cytosol. 3-isopropylmalate dehydrogenase reversible (EC 1.1.1.85), no gene assigned.
- H+ + 3-Carboxy-4-methyl-2-oxopentanoate -> CO2 + 4-Methyl-2-oxopentanoate in the cytosol. 2-Oxo-4-methyl-3-carboxypentanoate decarboxylation (EC 1.1.1.85), no gene assigned.
- L-Glutamate + 4-Methyl-2-oxopentanoate -> 2-Oxoglutarate + L-Leucine in the cytosol. leucine transaminase (irreversible) (EC 2.6.1.42, 2.6.1.6, 2.6.1.67), no gene assigned.
- 2-Oxoglutarate + L-Valine <-> L-Glutamate + 3-Methyl-2-oxobutanoate in the cytosol. valine transaminase (EC 2.6.1.42, 2.6.1.6), no gene assigned.
- H2O + Acetyl-CoA + 3-Methyl-2-oxobutanoate -> H+ + Coenzyme A + 3-Carboxy-3-hydroxy-4-methylpentanoate in the cytosol. 2-isopropylmalate synthase (EC 2.3.3.13), no gene assigned.
- H2O + 2-Isopropylmaleate <-> 3-Carboxy-3-hydroxy-4-methylpentanoate in the cytosol. 2-isopropylmalate hydratase (EC 4.2.1.33), no gene assigned.
- 2-Oxoglutarate + L-Leucine <-> L-Glutamate + 4-Methyl-2-oxopentanoate in the cytosol. leucine transaminase (EC 2.6.1.42, 2.6.1.6, 2.6.1.67), no gene assigned.
- 2-Oxoglutarate + L-Isoleucine <-> L-Glutamate + (S)-3-Methyl-2-oxopentanoate in the cytosol. isoleucine transaminase (EC 2.6.1.42), no gene assigned.
- (R)-2,3-Dihydroxy-3-methylpentanoate -> H2O + (S)-3-Methyl-2-oxopentanoate in the cytosol. Dihydroxy-acid dehydratase (2,3-dihydroxy-3-methylpentanoate) (EC 4.2.1.9), no gene assigned.
- H+ + 2 Pyruvate -> CO2 + (S)-2-Acetolactate in the cytosol. acetolactate synthase (EC 2.2.1.6), no gene assigned.
- L-Threonine -> Ammonium + 2-Oxobutanoate in the cytosol. L-threonine deaminase (EC 4.3.1.19), no gene assigned.
- H+ + Pyruvate + 2-Oxobutanoate -> CO2 + (S)-2-Aceto-2-hydroxybutanoate in the cytosol. 2-aceto-2-hydroxybutanoate synthase (EC 2.2.1.6), no gene assigned.
- 3-Carboxy-2-hydroxy-4-methylpentanoate <-> H2O + 2-Isopropylmaleate in the cytosol. 3-isopropylmalate dehydratase (EC 4.2.1.33), no gene assigned.
- (R)-2,3-Dihydroxy-3-methylbutanoate -> H2O + 3-Methyl-2-oxobutanoate in the cytosol. dihydroxy-acid dehydratase (2,3-dihydroxy-3-methylbutanoate) (EC 4.2.1.9), no gene assigned.